One subsystem of Pre-synaptic neuron GSMM (SchroederLabWSU/ecMMU1868-TPS), a genome-scale metabolic model of Mus musculus: 409 reactions and 121 genes (part 1 of 3).

1. Catalase A  peroxisomal, EC 1.11.1.21, 1.11.1.6
   2 Hydrogen Peroxide [peroxisome] + 0.00030617 prot_P24270 [cytoplasm] -> 2 Water [peroxisome] + Oxygen [peroxisome]
   Genes: Cat

2. Decaprenyl synthase, EC 2.5.1.91
   Farnesyl Diphosphate + 7 Isopentenyl Diphosphate + 0.912804 prot_standard -> All Trans Decaprenyl Diphosphate + 7 Diphosphate  (cytoplasm)

3. HCO3 equilibration reaction, EC 4.2.1.1
   Carbon Dioxide + Water + 8.6779e-06 prot_P16015 -> Proton + Bicarbonate  (cytoplasm)
   Genes: Ca3

4. HCO3 equilibration reaction (reversible), EC 4.2.1.1
   Proton + Bicarbonate + 8.6779e-06 prot_P16015 -> Carbon Dioxide + Water  (cytoplasm)
   Genes: Ca3

5. HCO3 equilibration reaction (reversible), EC 4.2.1.1
   Proton + Bicarbonate + 8.96779e-06 prot_B1ARR4 -> Carbon Dioxide + Water  (cytoplasm)
   Genes: Ca6

6. HCO3 equilibration reaction (reversible), EC 4.2.1.1
   Proton + Bicarbonate + 1.17299e-05 prot_A0A0R4J0W4 -> Carbon Dioxide + Water  (cytoplasm)
   Genes: Ca12

7. HCO3 equilibration reaction (reversible), EC 4.2.1.1
   Proton + Bicarbonate + 8.724e-06 prot_Q9D6N1 -> Carbon Dioxide + Water  (cytoplasm)
   Genes: Ca13

8. HCO3 equilibration reaction (reversible), EC 4.2.1.1
   Proton + Bicarbonate + 1.03703e-05 prot_Q3U3I1 -> Carbon Dioxide + Water  (cytoplasm)
   Genes: Ca4

9. HCO3 equilibration reaction (reversible), EC 4.2.1.1
   Proton + Bicarbonate + 6.98138e-06 prot_G3XA26 -> Carbon Dioxide + Water  (cytoplasm)
   Genes: Ca7

10. HCO3 equilibration reaction (reversible), EC 4.2.1.1
   Proton + Bicarbonate + 0.160883 prot_D3Z4J8 -> Carbon Dioxide + Water  (cytoplasm)
   Genes: Ca14

11. HCO3 equilibration reaction (reversible), EC 4.2.1.1
   Proton + Bicarbonate + 2.91726e-06 prot_D3YYQ4 -> Carbon Dioxide + Water  (cytoplasm)
   Genes: Ca1

12. HCO3 equilibration reaction (reversible), EC 4.2.1.1
   Proton + Bicarbonate + 1.07923e-05 prot_A1ECK8 -> Carbon Dioxide + Water  (cytoplasm)
   Genes: Ca9

13. HCO3 equilibration reaction (reversible), EC 4.2.1.1
   Proton + Bicarbonate + 3.79551e-06 prot_A0A0A6YX78 -> Carbon Dioxide + Water  (cytoplasm)
   Genes: Ca2

14. HCO3 equilibration reaction, EC 4.2.1.1
   Carbon Dioxide + Water + 8.96779e-06 prot_B1ARR4 -> Proton + Bicarbonate  (cytoplasm)
   Genes: Ca6

15. HCO3 equilibration reaction, EC 4.2.1.1
   Carbon Dioxide + Water + 1.17299e-05 prot_A0A0R4J0W4 -> Proton + Bicarbonate  (cytoplasm)
   Genes: Ca12

16. HCO3 equilibration reaction, EC 4.2.1.1
   Carbon Dioxide + Water + 8.724e-06 prot_Q9D6N1 -> Proton + Bicarbonate  (cytoplasm)
   Genes: Ca13

17. HCO3 equilibration reaction, EC 4.2.1.1
   Carbon Dioxide + Water + 1.03703e-05 prot_Q3U3I1 -> Proton + Bicarbonate  (cytoplasm)
   Genes: Ca4

18. HCO3 equilibration reaction, EC 4.2.1.1
   Carbon Dioxide + Water + 6.98138e-06 prot_G3XA26 -> Proton + Bicarbonate  (cytoplasm)
   Genes: Ca7

19. HCO3 equilibration reaction, EC 4.2.1.1
   Carbon Dioxide + Water + 0.116038 prot_D3Z4J8 -> Proton + Bicarbonate  (cytoplasm)
   Genes: Ca14

20. HCO3 equilibration reaction, EC 4.2.1.1
   Carbon Dioxide + Water + 2.91726e-06 prot_D3YYQ4 -> Proton + Bicarbonate  (cytoplasm)
   Genes: Ca1

21. HCO3 equilibration reaction, EC 4.2.1.1
   Carbon Dioxide + Water + 1.07923e-05 prot_A1ECK8 -> Proton + Bicarbonate  (cytoplasm)
   Genes: Ca9

22. HCO3 equilibration reaction, EC 4.2.1.1
   Carbon Dioxide + Water + 3.79551e-06 prot_A0A0A6YX78 -> Proton + Bicarbonate  (cytoplasm)
   Genes: Ca2

23. HCO3 equilibration reaction, extracellular, EC 4.2.1.1
   Carbon Dioxide [extracellular] + Water [extracellular] + 1.17299e-05 prot_A0A0R4J0W4 [cytoplasm] -> Proton [extracellular] + Bicarbonate [extracellular]
   Genes: Ca12

24. HCO3 equilibration reaction, extracellular (reversible), EC 4.2.1.1
   Proton [extracellular] + Bicarbonate [extracellular] + 1.17299e-05 prot_A0A0R4J0W4 [cytoplasm] -> Carbon Dioxide [extracellular] + Water [extracellular]
   Genes: Ca12

25. HCO3 equilibration reaction, extracellular (reversible), EC 4.2.1.1
   Proton [extracellular] + Bicarbonate [extracellular] + 8.724e-06 prot_Q9D6N1 [cytoplasm] -> Carbon Dioxide [extracellular] + Water [extracellular]
   Genes: Ca13

26. HCO3 equilibration reaction, extracellular (reversible), EC 4.2.1.1
   Proton [extracellular] + Bicarbonate [extracellular] + 3.79551e-06 prot_A0A0A6YX78 [cytoplasm] -> Carbon Dioxide [extracellular] + Water [extracellular]
   Genes: Ca2

27. HCO3 equilibration reaction, extracellular (reversible), EC 4.2.1.1
   Proton [extracellular] + Bicarbonate [extracellular] + 1.07923e-05 prot_A1ECK8 [cytoplasm] -> Carbon Dioxide [extracellular] + Water [extracellular]
   Genes: Ca9

28. HCO3 equilibration reaction, extracellular (reversible), EC 4.2.1.1
   Proton [extracellular] + Bicarbonate [extracellular] + 0.160883 prot_D3Z4J8 [cytoplasm] -> Carbon Dioxide [extracellular] + Water [extracellular]
   Genes: Ca14

29. HCO3 equilibration reaction, extracellular (reversible), EC 4.2.1.1
   Proton [extracellular] + Bicarbonate [extracellular] + 8.96779e-06 prot_B1ARR4 [cytoplasm] -> Carbon Dioxide [extracellular] + Water [extracellular]
   Genes: Ca6

30. HCO3 equilibration reaction, extracellular (reversible), EC 4.2.1.1
   Proton [extracellular] + Bicarbonate [extracellular] + 2.91726e-06 prot_D3YYQ4 [cytoplasm] -> Carbon Dioxide [extracellular] + Water [extracellular]
   Genes: Ca1

31. HCO3 equilibration reaction, extracellular (reversible), EC 4.2.1.1
   Proton [extracellular] + Bicarbonate [extracellular] + 1.03703e-05 prot_Q3U3I1 [cytoplasm] -> Carbon Dioxide [extracellular] + Water [extracellular]
   Genes: Ca4

32. HCO3 equilibration reaction, extracellular (reversible), EC 4.2.1.1
   Proton [extracellular] + Bicarbonate [extracellular] + 6.98138e-06 prot_G3XA26 [cytoplasm] -> Carbon Dioxide [extracellular] + Water [extracellular]
   Genes: Ca7

33. HCO3 equilibration reaction, extracellular (reversible), EC 4.2.1.1
   Proton [extracellular] + Bicarbonate [extracellular] + 2.39364 prot_P28651 [cytoplasm] -> Carbon Dioxide [extracellular] + Water [extracellular]
   Genes: Ca8

34. HCO3 equilibration reaction, extracellular, EC 4.2.1.1
   Carbon Dioxide [extracellular] + Water [extracellular] + 8.724e-06 prot_Q9D6N1 [cytoplasm] -> Proton [extracellular] + Bicarbonate [extracellular]
   Genes: Ca13

35. HCO3 equilibration reaction, extracellular, EC 4.2.1.1
   Carbon Dioxide [extracellular] + Water [extracellular] + 3.79551e-06 prot_A0A0A6YX78 [cytoplasm] -> Proton [extracellular] + Bicarbonate [extracellular]
   Genes: Ca2

36. HCO3 equilibration reaction, extracellular, EC 4.2.1.1
   Carbon Dioxide [extracellular] + Water [extracellular] + 1.07923e-05 prot_A1ECK8 [cytoplasm] -> Proton [extracellular] + Bicarbonate [extracellular]
   Genes: Ca9

37. HCO3 equilibration reaction, extracellular, EC 4.2.1.1
   Carbon Dioxide [extracellular] + Water [extracellular] + 0.116038 prot_D3Z4J8 [cytoplasm] -> Proton [extracellular] + Bicarbonate [extracellular]
   Genes: Ca14

38. HCO3 equilibration reaction, extracellular, EC 4.2.1.1
   Carbon Dioxide [extracellular] + Water [extracellular] + 8.96779e-06 prot_B1ARR4 [cytoplasm] -> Proton [extracellular] + Bicarbonate [extracellular]
   Genes: Ca6

39. HCO3 equilibration reaction, extracellular, EC 4.2.1.1
   Carbon Dioxide [extracellular] + Water [extracellular] + 2.91726e-06 prot_D3YYQ4 [cytoplasm] -> Proton [extracellular] + Bicarbonate [extracellular]
   Genes: Ca1

40. HCO3 equilibration reaction, extracellular, EC 4.2.1.1
   Carbon Dioxide [extracellular] + Water [extracellular] + 1.03703e-05 prot_Q3U3I1 [cytoplasm] -> Proton [extracellular] + Bicarbonate [extracellular]
   Genes: Ca4

41. HCO3 equilibration reaction, extracellular, EC 4.2.1.1
   Carbon Dioxide [extracellular] + Water [extracellular] + 6.98138e-06 prot_G3XA26 [cytoplasm] -> Proton [extracellular] + Bicarbonate [extracellular]
   Genes: Ca7

42. HCO3 equilibration reaction, extracellular, EC 4.2.1.1
   Carbon Dioxide [extracellular] + Water [extracellular] + 0.444712 prot_P28651 [cytoplasm] -> Proton [extracellular] + Bicarbonate [extracellular]
   Genes: Ca8

43. HCO3 equilibration reaction, EC 4.2.1.1
   Carbon Dioxide [mitochondrion] + Water [mitochondrion] + 1.00686e-05 prot_P23589 [cytoplasm] -> Proton [mitochondrion] + Bicarbonate [mitochondrion]
   Genes: Ca5a

44. HCO3 equilibration reaction, EC 4.2.1.1
   Carbon Dioxide [mitochondrion] + Water [mitochondrion] + 1.08224e-05 prot_Q9QZA0 [cytoplasm] -> Proton [mitochondrion] + Bicarbonate [mitochondrion]
   Genes: Ca5b

45. HMR 5409
   Carbonic Acid [extracellular] + 0.912804 prot_standard [cytoplasm] -> Proton [extracellular] + Bicarbonate [extracellular]

46. Carboxylesterase
   Cocaine + Water + 0.0774964 prot_Q6AW46 -> Benzoate + Ecgoninium Methyl Ester + Proton  (cytoplasm)
   Genes: Ces5a

47. Carboxylesterase
   Cocaine + Water + 0.0474307 prot_G3UYS7 -> Benzoate + Ecgoninium Methyl Ester + Proton  (cytoplasm)
   Genes: Ces3b

48. Carboxylesterase
   Cocaine + Water + 0.076471 prot_Q63880 -> Benzoate + Ecgoninium Methyl Ester + Proton  (cytoplasm)
   Genes: Ces3a

49. Carboxylesterase
   Cocaine + Water + 0.00750454 prot_F6Z9B9 -> Benzoate + Ecgoninium Methyl Ester + Proton  (cytoplasm)
   Genes: Ces2h

50. Carboxylesterase
   Cocaine + Water + 0.0746232 prot_Q8VCT4 -> Benzoate + Ecgoninium Methyl Ester + Proton  (cytoplasm)
   Genes: Ces1d

51. HMR 9561
   Retinyl Palmitate [extracellular] + Water [extracellular] + 9.23823 prot_Q9CQC2 [cytoplasm] -> Proton [extracellular] + Hexadecanoate (N-C16:0) [extracellular] + Retinol [extracellular]
   Genes: Clps

52. Oxaloacetate decarboxylase, EC 1.1.1.38, 1.1.1.40, 4.1.1.3
   Proton + Oxaloacetate + 0.912804 prot_standard -> Carbon Dioxide + Pyruvate  (cytoplasm)

53. P-Cresol Sulfate Formation from P-Cresol
   3'-Phosphoadenylyl Sulfate + P-Cresol + 27.6475 prot_D3Z2P8 -> Adenosine 3,5-Bismonophosphate + P-Cresol Sulfate  (cytoplasm)
   Genes: Sult1a1

54. Inorganic triphosphatase, EC 3.6.1.25
   Water + Triphosphate + 0.912804 prot_standard -> Proton + Orthophosphate + Diphosphate  (cytoplasm)

55. Inorganic diphosphatase, endoplasmic reticulum, EC 3.6.1.1
   Water [endoplasmic_reticulum] + Diphosphate [endoplasmic_reticulum] + 0.0160607 prot_P35576 [cytoplasm] -> Proton [endoplasmic_reticulum] + 2 Orthophosphate [endoplasmic_reticulum]
   Genes: G6pc1

56. Inorganic diphosphatase, endoplasmic reticulum, EC 3.6.1.1
   Water [endoplasmic_reticulum] + Diphosphate [endoplasmic_reticulum] + 0.0153897 prot_Q6NSQ9 [cytoplasm] -> Proton [endoplasmic_reticulum] + 2 Orthophosphate [endoplasmic_reticulum]
   Genes: G6pc3

57. Inorganic diphosphatase, endoplasmic reticulum, EC 3.6.1.1
   Water [endoplasmic_reticulum] + Diphosphate [endoplasmic_reticulum] + 0.0161433 prot_Q9Z186 [cytoplasm] -> Proton [endoplasmic_reticulum] + 2 Orthophosphate [endoplasmic_reticulum]
   Genes: G6pc2

58. Inorganic diphosphatase, nuclear, EC 3.6.1.1
   Water [nucleus] + Diphosphate [nucleus] + 0.912804 prot_standard [cytoplasm] -> Proton [nucleus] + 2 Orthophosphate [nucleus]

59. Peroxidase (multiple substrates), EC 1.11.1.21, 1.11.1.6, 1.11.1.7
   Hydrogen Peroxide [lysosome] + Methanol [lysosome] + 25.4038 prot_A0A0A0MQL9 [cytoplasm] -> Formaldehyde [lysosome] + 2 Water [lysosome]
   Genes: Mpo

60. galactan galactohydrolase, EC 3.2.1.23
   Galactan monomer 1, n-2 [extracellular] + Water [extracellular] + 2031.14 prot_Q3TAW7 [cytoplasm] -> D-Galactose [extracellular] + Galactan monomer 2, n-2 [extracellular]
   Genes: Glb1

61. Galactosylglycerol galactohydrolase Galactose metabolism EC:3.2.1.22 EC:3.2.1.23 (reversible)
   D-Galactose [extracellular] + Glycerol [extracellular] + 0.00767555 prot_A2BDV6 [cytoplasm] -> Galactosylglycerol [extracellular] + Water [extracellular]
   Genes: Gla

62. Galactosylglycerol galactohydrolase Galactose metabolism EC:3.2.1.22 EC:3.2.1.23
   Galactosylglycerol [extracellular] + Water [extracellular] + 0.00593589 prot_A2BDV6 [cytoplasm] -> D-Galactose [extracellular] + Glycerol [extracellular]
   Genes: Gla

63. Peroxidase
   2 Cyanosulfurous Acid Anion [extracellular] + 3 Hydrogen Peroxide [extracellular] + 0.481518 prot_A7M7R7 [cytoplasm] -> 2 Cyanate [extracellular] + 2 Water [extracellular] + 6 Proton [extracellular] + 2 Sulfite [extracellular]
   Genes: Lpo

64. R group phosphotase 1
   0.0001 Total fatty acid + Adenosine Triphosphate + Coenzyme A + 0.912804 prot_standard -> R Total Coenzyme A + Adenosine Monophosphate + Diphosphate  (cytoplasm)

65. R group phosphotase 2
   R Total 2 Position + Adenosine Triphosphate + Coenzyme A + 0.912804 prot_standard -> R Total 2 Coenzyme A + Adenosine Monophosphate + Diphosphate  (cytoplasm)

66. R group phosphotase 3
   R Total 3 Position + Adenosine Triphosphate + Coenzyme A + 0.912804 prot_standard -> R Total 3 Coenzyme A + Adenosine Monophosphate + Diphosphate  (cytoplasm)

67. Thioredoxin (ubiquinone 10) reductase (NADPH)
   Proton + Nicotinamide Adenine Dinucleotide Phosphate - Reduced + 0.812397 prot_A0A1W2P6U1 + Ubiquinone-10 -> Nicotinamide Adenine Dinucleotide Phosphate + Ubiquinol-10  (cytoplasm)
   Genes: Txnrd1

68. Thioredoxin (ubiquinone 10) reductase (NADH)
   Proton + Nicotinamide Adenine Dinucleotide - Reduced + 44.7517 prot_A0A1W2P6U1 + Ubiquinone-10 -> Nicotinamide Adenine Dinucleotide + Ubiquinol-10  (cytoplasm)
   Genes: Txnrd1

69. Fe(II):oxygen oxidoreductase Porphyrin and chlorophyll metabolism EC:1.16.3.1
   4 Iron (Fe2+) [extracellular] + 4 Proton [extracellular] + Oxygen [extracellular] + 3.28493 prot_G3UXD2 [cytoplasm] -> 4 Iron (Fe3+) [extracellular] + 2 Water [extracellular]
   Genes: Cp

70. Fe(II):oxygen oxidoreductase Porphyrin and chlorophyll metabolism EC:1.16.3.1
   4 Iron (Fe2+) [extracellular] + 4 Proton [extracellular] + Oxygen [extracellular] + 9.90044 prot_A0A1B0GR60 [cytoplasm] + 7.44114 prot_A0A494B9D4 [cytoplasm] + 3.28493 prot_G3UXD2 [cytoplasm] -> 4 Iron (Fe3+) [extracellular] + 2 Water [extracellular]
   Genes: Ftl1 and Fth1 and Cp

71. Fe(II):oxygen oxidoreductase Porphyrin and chlorophyll metabolism EC:1.16.3.1
   4 Iron (Fe2+) [extracellular] + 4 Proton [extracellular] + Oxygen [extracellular] + 14.9384 prot_Q9D5H4 [cytoplasm] -> 4 Iron (Fe3+) [extracellular] + 2 Water [extracellular]
   Genes: Ftmt

72. Acetate:CoA ligase (AMP-forming) Pyruvate metabolism EC:6.2.1.1
   Acetate + Adenosine Triphosphate + Proton + 0.00233082 prot_Q8C141 -> Acetyl Adenylate + Diphosphate  (cytoplasm)
   Genes: Acss2

73. Acetyl adenylate:CoA ligase (AMP-forming) Pyruvate metabolism EC:6.2.1.1
   Acetyl Adenylate + Coenzyme A + 0.628867 prot_Q8C141 -> Acetyl Coenzyme A + Adenosine Monophosphate + Proton  (cytoplasm)
   Genes: Acss2

74. Acetyl adenylate:CoA ligase (AMP-forming) Pyruvate metabolism EC:6.2.1.1
   Acetyl Adenylate + Coenzyme A + 0.595205 prot_Q3TZ45 -> Acetyl Coenzyme A + Adenosine Monophosphate + Proton  (cytoplasm)
   Genes: Acss1

75. Acetate:CoA ligase (AMP-forming) Pyruvate metabolism EC:6.2.1.1
   Acetate + Adenosine Triphosphate + Proton + 0.00220606 prot_Q3TZ45 -> Acetyl Adenylate + Diphosphate  (cytoplasm)
   Genes: Acss1

76. Glycerol:NADP+ oxidoreductase Glycerolipid metabolism EC:1.1.1.72 EC:1.1.1.2, EC 1.1.1.21, 1.1.1.372
   Glycerol [mitochondrion] + Nicotinamide Adenine Dinucleotide Phosphate [mitochondrion] + 0.0694095 prot_P45376 [cytoplasm] -> D-Glyceraldehyde [mitochondrion] + Proton [mitochondrion] + Nicotinamide Adenine Dinucleotide Phosphate - Reduced [mitochondrion]
   Genes: Akr1b1

77. D-Glyceraldehyde:NAD+ oxidoreductase Glycerolipid metabolism EC:1.2.1.3
   D-Glyceraldehyde [mitochondrion] + Water [mitochondrion] + Nicotinamide Adenine Dinucleotide [mitochondrion] + 3.85825 prot_B1ATI0 [cytoplasm] -> D-Glycerate [mitochondrion] + 2 Proton [mitochondrion] + Nicotinamide Adenine Dinucleotide - Reduced [mitochondrion]
   Genes: Aldh3a2

78. ATP:(R)-glycerate 3-phosphotransferase Glycine, serine and threonine metabolism EC:2.7.1.31
   Adenosine Triphosphate [mitochondrion] + D-Glycerate [mitochondrion] + 0.0439167 prot_A0A0R4J1H2 [cytoplasm] -> 3-Phospho-D-Glycerate [mitochondrion] + Adenosine Diphosphate [mitochondrion] + Proton [mitochondrion]
   Genes: Glyctk

79. D-Glyceraldehyde:NAD+ oxidoreductase Glycerolipid metabolism EC:1.2.1.3
   D-Glyceraldehyde [mitochondrion] + Water [mitochondrion] + Nicotinamide Adenine Dinucleotide [mitochondrion] + 0.192043 prot_A0A0G2JF60 [cytoplasm] -> D-Glycerate [mitochondrion] + 2 Proton [mitochondrion] + Nicotinamide Adenine Dinucleotide - Reduced [mitochondrion]
   Genes: Aldh2

80. D-Glyceraldehyde:NAD+ oxidoreductase Glycerolipid metabolism EC:1.2.1.3
   D-Glyceraldehyde [mitochondrion] + Water [mitochondrion] + Nicotinamide Adenine Dinucleotide [mitochondrion] + 0.236844 prot_Q9CZS1 [cytoplasm] -> D-Glycerate [mitochondrion] + 2 Proton [mitochondrion] + Nicotinamide Adenine Dinucleotide - Reduced [mitochondrion]
   Genes: Aldh1b1

81. D-Glyceraldehyde:NAD+ oxidoreductase Glycerolipid metabolism EC:1.2.1.3
   D-Glyceraldehyde [mitochondrion] + Water [mitochondrion] + Nicotinamide Adenine Dinucleotide [mitochondrion] + 0.2203 prot_A7VL18 [cytoplasm] -> D-Glycerate [mitochondrion] + 2 Proton [mitochondrion] + Nicotinamide Adenine Dinucleotide - Reduced [mitochondrion]
   Genes: Aldh9a1

82. D-Glyceraldehyde:NAD+ oxidoreductase Glycerolipid metabolism EC:1.2.1.3
   D-Glyceraldehyde [mitochondrion] + Water [mitochondrion] + Nicotinamide Adenine Dinucleotide [mitochondrion] + 0.0135648 prot_E9Q1G1 [cytoplasm] -> D-Glycerate [mitochondrion] + 2 Proton [mitochondrion] + Nicotinamide Adenine Dinucleotide - Reduced [mitochondrion]
   Genes: Aldh7a1

83. Glycerol:NADP+ oxidoreductase Glycerolipid metabolism EC:1.1.1.72 EC:1.1.1.2, EC 1.1.1.21, 1.1.1.372
   Glycerol [mitochondrion] + Nicotinamide Adenine Dinucleotide Phosphate [mitochondrion] + 16.619 prot_Q3UJW9 [cytoplasm] -> D-Glyceraldehyde [mitochondrion] + Proton [mitochondrion] + Nicotinamide Adenine Dinucleotide Phosphate - Reduced [mitochondrion]
   Genes: Akr1a1

84. Propanoate:CoA ligase (AMP-forming) Propanoate metabolism EC:6.2.1.1 EC:6.2.1.17
   Adenosine Triphosphate + Proton + Propionate + 0.447072 prot_Q14DH7 -> Propinol Adenylate + Diphosphate  (cytoplasm)
   Genes: Acss3

85. Propinol Adenylate:Coa Ligase (AMP-Forming) Ec:6.2.1.17 Ec:6.2.1.1
   Propinol Adenylate + Coenzyme A + 0.594129 prot_Q14DH7 -> Adenosine Monophosphate + Proton + Propanoyl Coenzyme A  (cytoplasm)
   Genes: Acss3

86. Propinol Adenylate:Coa Ligase (AMP-Forming) Ec:6.2.1.17 Ec:6.2.1.1
   Propinol Adenylate + Coenzyme A + 0.628867 prot_Q8C141 -> Adenosine Monophosphate + Proton + Propanoyl Coenzyme A  (cytoplasm)
   Genes: Acss2

87. Propinol Adenylate:Coa Ligase (AMP-Forming) Ec:6.2.1.17 Ec:6.2.1.1
   Propinol Adenylate + Coenzyme A + 0.595205 prot_Q3TZ45 -> Adenosine Monophosphate + Proton + Propanoyl Coenzyme A  (cytoplasm)
   Genes: Acss1

88. Propanoate:CoA ligase (AMP-forming) Propanoate metabolism EC:6.2.1.1 EC:6.2.1.17
   Adenosine Triphosphate + Proton + Propionate + 0.473212 prot_Q8C141 -> Propinol Adenylate + Diphosphate  (cytoplasm)
   Genes: Acss2

89. Propanoate:CoA ligase (AMP-forming) Propanoate metabolism EC:6.2.1.1 EC:6.2.1.17
   Adenosine Triphosphate + Proton + Propionate + 0.447882 prot_Q3TZ45 -> Propinol Adenylate + Diphosphate  (cytoplasm)
   Genes: Acss1

90. Propanoate:CoA ligase (AMP-forming) Propanoate metabolism EC:6.2.1.1 EC:6.2.1.17
   Adenosine Triphosphate [mitochondrion] + Proton [mitochondrion] + Propionate [mitochondrion] + 0.447072 prot_Q14DH7 [cytoplasm] -> Propinol Adenylate [mitochondrion] + Diphosphate [mitochondrion]
   Genes: Acss3

91. Propinol Adenylate:Coa Ligase (AMP-Forming)
   Propinol Adenylate [mitochondrion] + Coenzyme A [mitochondrion] + 0.594129 prot_Q14DH7 [cytoplasm] -> Adenosine Monophosphate [mitochondrion] + Proton [mitochondrion] + Propanoyl Coenzyme A [mitochondrion]
   Genes: Acss3

92. Propinol Adenylate:Coa Ligase (AMP-Forming)
   Propinol Adenylate [mitochondrion] + Coenzyme A [mitochondrion] + 0.628867 prot_Q8C141 [cytoplasm] -> Adenosine Monophosphate [mitochondrion] + Proton [mitochondrion] + Propanoyl Coenzyme A [mitochondrion]
   Genes: Acss2

93. Propinol Adenylate:Coa Ligase (AMP-Forming)
   Propinol Adenylate [mitochondrion] + Coenzyme A [mitochondrion] + 0.595205 prot_Q3TZ45 [cytoplasm] -> Adenosine Monophosphate [mitochondrion] + Proton [mitochondrion] + Propanoyl Coenzyme A [mitochondrion]
   Genes: Acss1

94. Propanoate:CoA ligase (AMP-forming) Propanoate metabolism EC:6.2.1.1 EC:6.2.1.17
   Adenosine Triphosphate [mitochondrion] + Proton [mitochondrion] + Propionate [mitochondrion] + 0.473212 prot_Q8C141 [cytoplasm] -> Propinol Adenylate [mitochondrion] + Diphosphate [mitochondrion]
   Genes: Acss2

95. Propanoate:CoA ligase (AMP-forming) Propanoate metabolism EC:6.2.1.1 EC:6.2.1.17
   Adenosine Triphosphate [mitochondrion] + Proton [mitochondrion] + Propionate [mitochondrion] + 0.447882 prot_Q3TZ45 [cytoplasm] -> Propinol Adenylate [mitochondrion] + Diphosphate [mitochondrion]
   Genes: Acss1

96. Lactose 6-phosphate galactohydrolase Galactose metabolism EC:3.2.1.23
   Lactose-6P [extracellular] + Water [extracellular] + 2031.14 prot_Q3TAW7 [cytoplasm] -> Lactose [extracellular] + Orthophosphate [extracellular]
   Genes: Glb1

97. Pyruvate:[dihydrolipoyllysine-residue acetyltransferase]-lipoyllysine 2-oxidoreductase (decarboxylating, acceptor-acetylating) EC:1.2.4.1
   Proton [mitochondrion] + Lipoamide [mitochondrion] + 0.343602 prot_P35486 [cytoplasm] + 0.309466 prot_Q9D051 [cytoplasm] + Pyruvate [mitochondrion] -> S-Acetyldihydrolipoamide [mitochondrion] + Carbon Dioxide [mitochondrion]
   Genes: Pdha1 and Pdhb

98. Acetyl-CoA:enzyme N6-(dihydrolipoyl)lysine S-acetyltransferase Glycolysis / Gluconeogenesis / Alanine and aspartate metabolism / Pyruvate metabolism EC:2.3.1.12, EC 2.3.1.168
   S-Acetyldihydrolipoamide [mitochondrion] + Coenzyme A [mitochondrion] + 7.86366 prot_Q8BMF4 [cytoplasm] -> Acetyl Coenzyme A [mitochondrion] + Dihydrolipoamide [mitochondrion]
   Genes: Dlat

99. Pyruvate:[dihydrolipoyllysine-residue acetyltransferase]-lipoyllysine 2-oxidoreductase (decarboxylating, acceptor-acetylating) EC:1.2.4.1
   Proton [mitochondrion] + Lipoamide [mitochondrion] + 0.17252 prot_P35487 [cytoplasm] + Pyruvate [mitochondrion] -> S-Acetyldihydrolipoamide [mitochondrion] + Carbon Dioxide [mitochondrion]
   Genes: Pdha2

100. 3-methyl-2-oxobutanoate:[dihydrolipoyllysine-residue (2-methylpropanoyl)transferase] lipoyllysine 2-oxidoreductase (decarboxylating, acceptor-2-methylpropanoylating) EC:1.2.4.4
   3-Methyl-2-Oxobutanoate [mitochondrion] + Proton [mitochondrion] + Lipoamide [mitochondrion] + 0.3263 prot_A0A0U1RPK5 [cytoplasm] + 0.442553 prot_D3Z7E7 [cytoplasm] + 1.26714 prot_Q6P3A8 [cytoplasm] -> S-(2-Methylpropanoyl)-Dihydrolipoamide [mitochondrion] + Carbon Dioxide [mitochondrion]
   Genes: Bckdha and Bckdhb and Tmem91

101. 4-methyl-2-oxopentanoate:[dihydrolipoyllysine-residue (2-methylpropanoyl)transferase] lipoyllysine 2-oxidoreductase (decarboxylating, acceptor-2-methylpropanoylating) EC:1.2.4.4
   4-Methyl-2-Oxopentanoate [mitochondrion] + Proton [mitochondrion] + Lipoamide [mitochondrion] + 0.3263 prot_A0A0U1RPK5 [cytoplasm] + 0.442553 prot_D3Z7E7 [cytoplasm] + 1.26714 prot_Q6P3A8 [cytoplasm] -> S-(3-Methylbutanoyl)-Dihydrolipoamide [mitochondrion] + Carbon Dioxide [mitochondrion]
   Genes: Bckdha and Bckdhb and Tmem91

102. 3-methylbutanoyl-CoA:enzyme N6-(dihydrolipoyl)lysine S-(3-methylbutanoyl)transferase Valine, leucine and isoleucine degradation EC:2.3.1.168
   S-(3-Methylbutanoyl)-Dihydrolipoamide [mitochondrion] + Coenzyme A [mitochondrion] + 4.31559 prot_Q7TND9 [cytoplasm] -> Dihydrolipoamide [mitochondrion] + Isovaleryl Coenzyme A [mitochondrion]
   Genes: Dbt

103. Isomaltose 6-Alpha-D-Glucanohydrolase
   Water [extracellular] + Isomaltose, Brachiose [extracellular] + 1.63941 prot_P31240 [cytoplasm] -> 2 D-Glucose [extracellular]
   Genes: Sis Closed in the default model.

104. 2-Oxoadipate:lipoamde 2-oxidoreductase(decarboxylating and acceptor-succinylating) Lysine degradation EC:1.2.4.2
   2-Oxoadipate [mitochondrion] + Proton [mitochondrion] + Lipoamide [mitochondrion] + 23.6167 prot_Q60597 [cytoplasm] -> S-Glutaryldihydrolipoamide [mitochondrion] + Carbon Dioxide [mitochondrion]
   Genes: Ogdh

105. Glutaryl-CoA:dihydrolipoamide S-succinyltransferase Lysine degradation EC:2.3.1.61
   S-Glutaryldihydrolipoamide [mitochondrion] + Coenzyme A [mitochondrion] + 4.64507 prot_A0A1Y7VN44 [cytoplasm] -> Dihydrolipoamide [mitochondrion] + Glutaryl Coenzyme A [mitochondrion]
   Genes: Dlst

106. Phenylacetaldehyde:NAD+ oxidoreductase Phenylalanine metabolism / Styrene degradation EC:1.2.1.5 EC:1.2.1.39
   Water [mitochondrion] + Nicotinamide Adenine Dinucleotide [mitochondrion] + Phenylacetaldehyde [mitochondrion] + 0.394003 prot_Q3TX25 [cytoplasm] -> 2 Proton [mitochondrion] + Nicotinamide Adenine Dinucleotide - Reduced [mitochondrion] + Phenylacetate [mitochondrion]
   Genes: Aldh3b1

107. Phenylacetaldehyde:NAD+ oxidoreductase Phenylalanine metabolism / Styrene degradation EC:1.2.1.5 EC:1.2.1.39
   Water [mitochondrion] + Nicotinamide Adenine Dinucleotide [mitochondrion] + Phenylacetaldehyde [mitochondrion] + 0.306871 prot_B7ZN13 [cytoplasm] -> 2 Proton [mitochondrion] + Nicotinamide Adenine Dinucleotide - Reduced [mitochondrion] + Phenylacetate [mitochondrion]
   Genes: Aldh3a1

108. Phenylacetaldehyde:NAD+ oxidoreductase Phenylalanine metabolism / Styrene degradation EC:1.2.1.5 EC:1.2.1.39
   Water [mitochondrion] + Nicotinamide Adenine Dinucleotide [mitochondrion] + Phenylacetaldehyde [mitochondrion] + 0.21988 prot_A0A087WS45 [cytoplasm] -> 2 Proton [mitochondrion] + Nicotinamide Adenine Dinucleotide - Reduced [mitochondrion] + Phenylacetate [mitochondrion]
   Genes: Aldh3b3

109. Phenylacetaldehyde:NAD+ oxidoreductase Phenylalanine metabolism / Styrene degradation EC:1.2.1.5 EC:1.2.1.39
   Water [mitochondrion] + Nicotinamide Adenine Dinucleotide [mitochondrion] + Phenylacetaldehyde [mitochondrion] + 0.29435 prot_E9Q3E1 [cytoplasm] -> 2 Proton [mitochondrion] + Nicotinamide Adenine Dinucleotide - Reduced [mitochondrion] + Phenylacetate [mitochondrion]
   Genes: Aldh3b2

110. Phenylacetaldehyde:NAD+ oxidoreductase Phenylalanine metabolism / Styrene degradation EC:1.2.1.5 EC:1.2.1.39
   Water [mitochondrion] + Nicotinamide Adenine Dinucleotide [mitochondrion] + Phenylacetaldehyde [mitochondrion] + 3.24983 prot_Q3UIA4 [cytoplasm] -> 2 Proton [mitochondrion] + Nicotinamide Adenine Dinucleotide - Reduced [mitochondrion] + Phenylacetate [mitochondrion]
   Genes: Aldh1a3

111. Aldehyde:NADP+ oxidoreductase Phenylalanine metabolism EC:1.2.1.5, EC 1.2.1.19
   Water [mitochondrion] + Nicotinamide Adenine Dinucleotide Phosphate [mitochondrion] + Phenylacetaldehyde [mitochondrion] + 0.394003 prot_Q3TX25 [cytoplasm] -> 2 Proton [mitochondrion] + Nicotinamide Adenine Dinucleotide Phosphate - Reduced [mitochondrion] + Phenylacetate [mitochondrion]
   Genes: Aldh3b1

112. Aldehyde:NADP+ oxidoreductase Phenylalanine metabolism EC:1.2.1.5, EC 1.2.1.19
   Water [mitochondrion] + Nicotinamide Adenine Dinucleotide Phosphate [mitochondrion] + Phenylacetaldehyde [mitochondrion] + 0.306871 prot_B7ZN13 [cytoplasm] -> 2 Proton [mitochondrion] + Nicotinamide Adenine Dinucleotide Phosphate - Reduced [mitochondrion] + Phenylacetate [mitochondrion]
   Genes: Aldh3a1

113. Aldehyde:NADP+ oxidoreductase Phenylalanine metabolism EC:1.2.1.5, EC 1.2.1.19
   Water [mitochondrion] + Nicotinamide Adenine Dinucleotide Phosphate [mitochondrion] + Phenylacetaldehyde [mitochondrion] + 0.21988 prot_A0A087WS45 [cytoplasm] -> 2 Proton [mitochondrion] + Nicotinamide Adenine Dinucleotide Phosphate - Reduced [mitochondrion] + Phenylacetate [mitochondrion]
   Genes: Aldh3b3

114. Aldehyde:NADP+ oxidoreductase Phenylalanine metabolism EC:1.2.1.5, EC 1.2.1.19
   Water [mitochondrion] + Nicotinamide Adenine Dinucleotide Phosphate [mitochondrion] + Phenylacetaldehyde [mitochondrion] + 0.29435 prot_E9Q3E1 [cytoplasm] -> 2 Proton [mitochondrion] + Nicotinamide Adenine Dinucleotide Phosphate - Reduced [mitochondrion] + Phenylacetate [mitochondrion]
   Genes: Aldh3b2

115. Aldehyde:NADP+ oxidoreductase Phenylalanine metabolism EC:1.2.1.5, EC 1.2.1.19
   Water [mitochondrion] + Nicotinamide Adenine Dinucleotide Phosphate [mitochondrion] + Phenylacetaldehyde [mitochondrion] + 3.24983 prot_Q3UIA4 [cytoplasm] -> 2 Proton [mitochondrion] + Nicotinamide Adenine Dinucleotide Phosphate - Reduced [mitochondrion] + Phenylacetate [mitochondrion]
   Genes: Aldh1a3

116. (5-Glutamyl)-peptide:amino-acid 5-glutamyltransferase Cyanoamino acid metabolism EC:2.3.2.2
   L-3-Cyanoalanine [extracellular] + L-Glutamate [extracellular] + Proton [extracellular] + 0.00155933 prot_A0A087WNR3 [cytoplasm] -> Gamma-Glutamyl-Beta-Cyanoalanine [extracellular] + Water [extracellular]
   Genes: Ggt5

117. (5-Glutamyl)-peptide:amino-acid 5-glutamyltransferase Cyanoamino acid metabolism EC:2.3.2.2
   L-3-Cyanoalanine [extracellular] + L-Glutamate [extracellular] + Proton [extracellular] + 0.0893423 prot_D3YVX1 [cytoplasm] -> Gamma-Glutamyl-Beta-Cyanoalanine [extracellular] + Water [extracellular]
   Genes: Ggt1

118. (5-Glutamyl)-peptide:amino-acid 5-glutamyltransferase Cyanoamino acid metabolism EC:2.3.2.2
   L-3-Cyanoalanine [extracellular] + L-Glutamate [extracellular] + Proton [extracellular] + 1.41456 prot_A2AQN2 [cytoplasm] -> Gamma-Glutamyl-Beta-Cyanoalanine [extracellular] + Water [extracellular]
   Genes: Ggt7

119. (5-Glutamyl)-peptide:amino-acid 5-glutamyltransferase Cyanoamino acid metabolism EC:2.3.2.2
   L-3-Cyanoalanine [extracellular] + L-Glutamate [extracellular] + Proton [extracellular] + 0.270517 prot_A7DTG9 [cytoplasm] -> Gamma-Glutamyl-Beta-Cyanoalanine [extracellular] + Water [extracellular]
   Genes: Ggt6

120. (5-Glutamyl)-peptide:amino-acid 5-glutamyltransferase Cyanoamino acid metabolism EC:2.3.2.2
   L-3-Cyanoalanine [extracellular] + L-Glutamate [extracellular] + Proton [extracellular] + 0.00155933 prot_A0A087WNR3 [cytoplasm] -> Gamma-Glutamyl-Beta-Cyanoalanine [extracellular] + Water [extracellular]
   Genes: Ggt5

121. (5-Glutamyl)-peptide:amino-acid 5-glutamyltransferase Cyanoamino acid metabolism EC:2.3.2.2
   L-3-Cyanoalanine [extracellular] + L-Glutamate [extracellular] + Proton [extracellular] + 0.0893423 prot_D3YVX1 [cytoplasm] -> Gamma-Glutamyl-Beta-Cyanoalanine [extracellular] + Water [extracellular]
   Genes: Ggt1

122. (5-Glutamyl)-peptide:amino-acid 5-glutamyltransferase Cyanoamino acid metabolism EC:2.3.2.2
   L-3-Cyanoalanine [extracellular] + L-Glutamate [extracellular] + Proton [extracellular] + 1.41456 prot_A2AQN2 [cytoplasm] -> Gamma-Glutamyl-Beta-Cyanoalanine [extracellular] + Water [extracellular]
   Genes: Ggt7

123. (5-Glutamyl)-peptide:amino-acid 5-glutamyltransferase Cyanoamino acid metabolism EC:2.3.2.2
   L-3-Cyanoalanine [extracellular] + L-Glutamate [extracellular] + Proton [extracellular] + 0.0649357 prot_A7DTG9 [cytoplasm] + 0.0893423 prot_D3YVX1 [cytoplasm] -> Gamma-Glutamyl-Beta-Cyanoalanine [extracellular] + Water [extracellular]
   Genes: Ggt6 and Ggt1

124. (5-Glutamyl)-Peptide:Amino-Acid 5-Glutamyltransferase Cyanoamino Acid Metabolism
   L-3-Cyanoalanine [extracellular] + L-Glutamate [extracellular] + 2 Proton [extracellular] + 0.00155933 prot_A0A087WNR3 [cytoplasm] -> Gamma-Glutamyl-3-Aminopropiononitrile [extracellular] + Carbon Dioxide [extracellular] + Water [extracellular]
   Genes: Ggt5

125. (5-Glutamyl)-Peptide:Amino-Acid 5-Glutamyltransferase Cyanoamino Acid Metabolism
   L-3-Cyanoalanine [extracellular] + L-Glutamate [extracellular] + 2 Proton [extracellular] + 0.0893423 prot_D3YVX1 [cytoplasm] -> Gamma-Glutamyl-3-Aminopropiononitrile [extracellular] + Carbon Dioxide [extracellular] + Water [extracellular]
   Genes: Ggt1

126. (5-Glutamyl)-Peptide:Amino-Acid 5-Glutamyltransferase Cyanoamino Acid Metabolism
   L-3-Cyanoalanine [extracellular] + L-Glutamate [extracellular] + 2 Proton [extracellular] + 1.41456 prot_A2AQN2 [cytoplasm] -> Gamma-Glutamyl-3-Aminopropiononitrile [extracellular] + Carbon Dioxide [extracellular] + Water [extracellular]
   Genes: Ggt7

127. (5-Glutamyl)-Peptide:Amino-Acid 5-Glutamyltransferase Cyanoamino Acid Metabolism
   L-3-Cyanoalanine [extracellular] + L-Glutamate [extracellular] + 2 Proton [extracellular] + 0.270517 prot_A7DTG9 [cytoplasm] -> Gamma-Glutamyl-3-Aminopropiononitrile [extracellular] + Carbon Dioxide [extracellular] + Water [extracellular]
   Genes: Ggt6

128. (5-Glutamyl)-Peptide:Amino-Acid 5-Glutamyltransferase Cyanoamino Acid Metabolism
   L-3-Cyanoalanine [extracellular] + L-Glutamate [extracellular] + 2 Proton [extracellular] + 0.00155933 prot_A0A087WNR3 [cytoplasm] -> Gamma-Glutamyl-3-Aminopropiononitrile [extracellular] + Carbon Dioxide [extracellular] + Water [extracellular]
   Genes: Ggt5

129. (5-Glutamyl)-Peptide:Amino-Acid 5-Glutamyltransferase Cyanoamino Acid Metabolism
   L-3-Cyanoalanine [extracellular] + L-Glutamate [extracellular] + 2 Proton [extracellular] + 0.0893423 prot_D3YVX1 [cytoplasm] -> Gamma-Glutamyl-3-Aminopropiononitrile [extracellular] + Carbon Dioxide [extracellular] + Water [extracellular]
   Genes: Ggt1

130. (5-Glutamyl)-Peptide:Amino-Acid 5-Glutamyltransferase Cyanoamino Acid Metabolism
   L-3-Cyanoalanine [extracellular] + L-Glutamate [extracellular] + 2 Proton [extracellular] + 1.41456 prot_A2AQN2 [cytoplasm] -> Gamma-Glutamyl-3-Aminopropiononitrile [extracellular] + Carbon Dioxide [extracellular] + Water [extracellular]
   Genes: Ggt7

131. (5-Glutamyl)-Peptide:Amino-Acid 5-Glutamyltransferase Cyanoamino Acid Metabolism
   L-3-Cyanoalanine [extracellular] + L-Glutamate [extracellular] + 2 Proton [extracellular] + 0.0649357 prot_A7DTG9 [cytoplasm] + 0.0893423 prot_D3YVX1 [cytoplasm] -> Gamma-Glutamyl-3-Aminopropiononitrile [extracellular] + Carbon Dioxide [extracellular] + Water [extracellular]
   Genes: Ggt6 and Ggt1

132. (S)-3-Methyl-2-oxopentanoate:[dihydrolipoyllysine-residue (2-methylpropanoyl)transferase] lipoyllysine 2-oxidoreductase (decarboxylating, acceptor-2-methylpropanoylating) EC:1.2.4.4
   3-Methyl-2-Oxopentanoate [mitochondrion] + Proton [mitochondrion] + Lipoamide [mitochondrion] + 0.3263 prot_A0A0U1RPK5 [cytoplasm] + 0.442553 prot_D3Z7E7 [cytoplasm] + 1.26714 prot_Q6P3A8 [cytoplasm] -> S-(2-Methylbutanoyl)-Dihydrolipoamide [mitochondrion] + Carbon Dioxide [mitochondrion]
   Genes: Bckdha and Bckdhb and Tmem91

133. (S)-2-methylbutanoyl-CoA:enzyme N6-(dihydrolipoyl)lysine S-(2-methylbutanoyl)transferase Valine, leucine and isoleucine degradation EC:2.3.1.168
   S-(2-Methylbutanoyl)-Dihydrolipoamide [mitochondrion] + Coenzyme A [mitochondrion] + 4.31559 prot_Q7TND9 [cytoplasm] -> 2-Methylbutanoyl Coenzyme A [mitochondrion] + Dihydrolipoamide [mitochondrion]
   Genes: Dbt

134. (S)-3-Hydroxyhexadecanoyl Coenzyme A Hydro-Lyase
   Water [mitochondrion] + Trans-Hexadec-2-Enoyl Coenzyme A [mitochondrion] + 0.00154275 prot_Q8BH95 [cytoplasm] + 0.00405221 prot_Q8BMS1 [cytoplasm] + 0.00157104 prot_Q9R0Z4 [cytoplasm] -> 3S-Hydroxyhexadecanoyl Coenzyme A [mitochondrion]
   Genes: Hadha and Ehhadh and Echs1

135. 3-Ketolactose galactohydrolase Galactose metabolism EC:3.2.1.23
   3-Ketolactose [extracellular] + Water [extracellular] + 2031.14 prot_Q3TAW7 [cytoplasm] -> 3-Keto-Beta-D-Galactose [extracellular] + D-Glucose [extracellular]
   Genes: Glb1

136. 3-Hydroxy-2-Methylpropanoyl Coenzyme A Hydrolase
   3-Hydroxyisobutyryl Coenzyme A [mitochondrion] + Water [mitochondrion] + 0.0361257 prot_E0CX19 [cytoplasm] -> 3-Hydroxy-2-Methylpropanoate [mitochondrion] + Coenzyme A [mitochondrion] + Proton [mitochondrion]
   Genes: Hibch

137. Spontaneous reaction
   Thiosulfate + Water + 0.912804 prot_standard -> Hydrosulfide + 2 Proton + Sulfate  (cytoplasm)

138. Methylsterol Monooxygenase
   14-Demethyllanosterol [endoplasmic_reticulum] + Proton [endoplasmic_reticulum] + Nicotinamide Adenine Dinucleotide Phosphate - Reduced [endoplasmic_reticulum] + 2 Oxygen [endoplasmic_reticulum] + 0.912804 prot_standard [cytoplasm] -> 4Alpha-Methylzymosterol-4-Carboxylate [endoplasmic_reticulum] + 2 Water [endoplasmic_reticulum] + Nicotinamide Adenine Dinucleotide Phosphate [endoplasmic_reticulum]

139. Amylo-1,6-glucosidase, 4-alpha-glucanotransferase EC:3.2.1.33
   D-Glucose + Glycogen, Structure 3 (Glycogenin-7[1,4-Glc]) + 2.51864 prot_E0CX86 -> Glycogenin-G7G1 + Water  (cytoplasm)
   Genes: Agl

140. Amylo-1,6-glucosidase, 4-alpha-glucanotransferase EC:2.4.1.25
   Glycogenin-G7G1 + 0.406469 prot_E0CX86 -> Phosphorylase-Limit Dextrin (Glycogenin-1,6{4[1,4-Glc], 4[1,4-Glc]})  (cytoplasm)
   Genes: Agl

Subsystem: Miscellaneous